Biosynthesis of type II polyketide products in Mycobacterium smegmatis JS623
Subsystem of Path2Models BMID000000142619, a genome-scale metabolic model of Mycobacterium smegmatis JS623. It holds 4 reactions and 4 genes.
The model assigns no subsystems; reactions are grouped by the KEGG pathway of their KEGG reaction, so a group may be only a fragment of its pathway. Arrows are two-way because the pipeline did not curate directions.

1. R09306, EC 1.1.1.-
   H(+) + NADPH + Octaketide bicyclic intermediate ⇌ NADP(+) + (S)-4-(3'-acetyl-5'-hydroxy-4'-oxo-1',4'-dihydronapthalen-2'-yl)-3-hydroxybutanoate  (intracellular)
   Genes: Mycsm_04371

2. R09307
   (S)-4-(3'-acetyl-5'-hydroxy-4'-oxo-1',4'-dihydronapthalen-2'-yl)-3-hydroxybutanoate ⇌ 2-((1R,3S),-1',9'-dihydroxy-1'-methyl-10'-oxo-3',4',5',10'-tetrahydro-1H-benzo[g]isochromen-3'-yl)acetate  (intracellular)
   Genes: Mycsm_04371

3. R09308, EC 4.2.1.-
   H2O + (S)-DNPA ⇌ 2-((1R,3S),-1',9'-dihydroxy-1'-methyl-10'-oxo-3',4',5',10'-tetrahydro-1H-benzo[g]isochromen-3'-yl)acetate  (intracellular)
   Genes: Mycsm_04371

4. FMNH2:NAD+ oxidoreductase, EC 1.5.1.-, 1.5.1.29, 1.5.1.39, 1.5.1.41, 1.5.1.42
   2 H(+) + NADH(2-) + flavin mononucleotide ⇌ FMNH2 + NAD(+)  (intracellular)
   Genes: Mycsm_01833 or Mycsm_04563 or Mycsm_05199

Genes: Mycsm_04371, Mycsm_01833, Mycsm_04563, Mycsm_05199